Nucleotide interconversion in Streptococcus criceti
Subsystem of Streptococcus_criceti_MAG_02_testmultiplegenomes (TheMEMOLab/SalmonMicrobialGenomeAtlas_SMGA), a genome-scale metabolic model of Streptococcus criceti. It holds 46 reactions and 24 genes.

- AMP + ATP ⇌ 2 ADP in the cytosol. Adenylate Kinase (EC 2.7.4.3), no gene assigned.
- ADPribose + H2O → AMP + 2 H+ + alpha-D-Ribose 5-phosphate in the cytosol. ADPribose Diphosphatase (EC 3.6.1.13), encoded by Streptococcus_criceti_MAG_02__testmultiplegenomes.RAST.CDS.1189.
- H2O + adenosine 3,5-bismonophosphate(4-) → AMP + phosphate in the cytosol. 3, 5-Bisphosphate Nucleotidase (EC 3.1.3.7, 3.1.3.97), no gene assigned.
- ATP + Cytidine → ADP + CMP + H+ in the cytosol. ATPcytidine 5-Phosphotransferase (EC 2.7.1.213, 2.7.1.48), encoded by Streptococcus_criceti_MAG_02__testmultiplegenomes.RAST.CDS.2069.
- Cytidine + GTP → CMP + GDP + H+ in the cytosol. cytidine kinase (GTP) (EC 2.7.1.213, 2.7.1.48), encoded by Streptococcus_criceti_MAG_02__testmultiplegenomes.RAST.CDS.2069.
- Cytidine + ITP(3-) → CMP + H+ + IDP(3-) in the cytosol. ITPcytidine 5-phosphotransferase, encoded by Streptococcus_criceti_MAG_02__testmultiplegenomes.RAST.CDS.2069.
- ATP + CMP ⇌ ADP + CDP in the cytosol. Cytidylate Kinase (CMP) (EC 2.7.4.14, 2.7.4.25), encoded by Streptococcus_criceti_MAG_02__testmultiplegenomes.RAST.CDS.2880.
- CDP + Reduced thioredoxin → dCDP + H2O + Oxidized thioredoxin in the cytosol. Ribonucleoside-Diphosphate Reductase (CDP) (EC 1.17.4.1), encoded by Streptococcus_criceti_MAG_02__testmultiplegenomes.RAST.CDS.1563 or Streptococcus_criceti_MAG_02__testmultiplegenomes.RAST.CDS.1402.
- ATP + dCMP ⇌ ADP + dCDP in the cytosol. Cytidylate Kinase (dCMP) (EC 2.7.4.13, 2.7.4.14, 2.7.4.25), encoded by Streptococcus_criceti_MAG_02__testmultiplegenomes.RAST.CDS.2880.
- ATP + dGMP ⇌ ADP + dGDP in the cytosol. Deoxyguanylate Kinase (dGMP:ATP) (EC 2.7.4.12, 2.7.4.13, 2.7.4.8), encoded by Streptococcus_criceti_MAG_02__testmultiplegenomes.RAST.CDS.928.
- ATP + Deoxyuridine → ADP + dUMP + H+ in the cytosol. Deoxyuridine Kinase (ATP:Deoxyuridine) (EC 2.7.1.145, 2.7.1.21), encoded by Streptococcus_criceti_MAG_02__testmultiplegenomes.RAST.CDS.3137.
- ATP + dUMP ⇌ ADP + dUDP in the cytosol. ATP:dUMP Phosphotransferase, encoded by Streptococcus_criceti_MAG_02__testmultiplegenomes.RAST.CDS.3365.
- Deoxyuridine + phosphate ⇌ 2-Deoxy-D-ribose 1-phosphate + uracil in the cytosol. Deoxyuridine Phosphorylase (EC 2.4.2.1, 2.4.2.2, 2.4.2.3), encoded by Streptococcus_criceti_MAG_02__testmultiplegenomes.RAST.CDS.2160 or Streptococcus_criceti_MAG_02__testmultiplegenomes.RAST.CDS.2315.
- ATP + GDP ⇌ ADP + GTP in the cytosol. Nucleoside-Diphosphate Kinase (ATP:GDP) (EC 2.7.4.6), no gene assigned.
- ATP + UDP ⇌ ADP + UTP in the cytosol. Nucleoside-Diphosphate Kinase (ATP:UDP) (EC 2.7.4.6), no gene assigned.
- Cytidine + UTP → CMP + H+ + UDP in the cytosol. UTPcytidine 5-phosphotransferase, encoded by Streptococcus_criceti_MAG_02__testmultiplegenomes.RAST.CDS.2069.
- Reduced thioredoxin + UTP → dUTP + H2O + Oxidized thioredoxin in the cytosol. ribonucleoside-triphosphate reductase (UTP) (EC 1.17.4.2), encoded by Streptococcus_criceti_MAG_02__testmultiplegenomes.RAST.CDS.2854 or Streptococcus_criceti_MAG_02__testmultiplegenomes.RAST.CDS.3452.
- dAMP(2-) + H2O → 2-deoxyadenosine + phosphate in the cytosol. 5-Nucleotidase (dAMP) (EC 3.1.3.5, 3.1.3.89), encoded by Streptococcus_criceti_MAG_02__testmultiplegenomes.RAST.CDS.219.
- 2-deoxyadenosine + H2O + H+ → Deoxyinosine + Ammonium in the cytosol. Deoxyadenosine Deaminase (EC 3.5.4.4), encoded by Streptococcus_criceti_MAG_02__testmultiplegenomes.RAST.CDS.396.
- AMP + H2O → Adenosine + phosphate in the cytosol. 5-Nucleotidase (AMP) (EC 3.1.3.5), encoded by Streptococcus_criceti_MAG_02__testmultiplegenomes.RAST.CDS.219.
- Adenosine + phosphate ⇌ Adenine + alpha-D-Ribose 1-phosphate in the cytosol. Purine-Nucleoside Phosphorylase (Adenosine) (EC 2.4.2.1), encoded by Streptococcus_criceti_MAG_02__testmultiplegenomes.RAST.CDS.2315 or Streptococcus_criceti_MAG_02__testmultiplegenomes.RAST.CDS.2160.
- phosphate + xanthosine ⇌ alpha-D-Ribose 1-phosphate + Xanthine in the cytosol. Purine-Nucleoside Phosphorylase (Xanthosine) (EC 2.4.2.-, 2.4.2.1), encoded by Streptococcus_criceti_MAG_02__testmultiplegenomes.RAST.CDS.2315 or Streptococcus_criceti_MAG_02__testmultiplegenomes.RAST.CDS.2160.
- dGMP + H2O → Deoxyguanosine + phosphate in the cytosol. 5-Nucleotidase (dGMP) (EC 3.1.3.5, 3.1.3.89), encoded by Streptococcus_criceti_MAG_02__testmultiplegenomes.RAST.CDS.219.
- GTP + H2O → GDP + H+ + phosphate in the cytosol. nucleoside-triphosphatase (GTP) (EC 3.6.1.15, 3.6.1.5, 3.6.5.1), encoded by Streptococcus_criceti_MAG_02__testmultiplegenomes.RAST.CDS.1877.
- dITP(4-) + H2O → 2-deoxyinosine 5-phosphate(2-) + H+ + Diphosphate in the cytosol. Nucleoside Triphosphate Pyrophosphorylase (dITP) (EC 3.6.1.-, 3.6.1.66), encoded by Streptococcus_criceti_MAG_02__testmultiplegenomes.RAST.CDS.1143.
- H2O + XTP → H+ + Diphosphate + Xanthosine 5-phosphate in the cytosol. Nucleoside Triphosphate Pyrophosphorylase (XTP) (EC 3.6.1.-, 3.6.1.66), encoded by Streptococcus_criceti_MAG_02__testmultiplegenomes.RAST.CDS.1143.
- ATP + L-glutamine + H2O + Xanthosine 5-phosphate → AMP + L-glutamate + GMP + 2 H+ + Diphosphate in the cytosol. GMP Synthase (EC 6.3.5.2), encoded by (Streptococcus_criceti_MAG_02__testmultiplegenomes.RAST.CDS.2070 or Streptococcus_criceti_MAG_02__testmultiplegenomes.RAST.CDS.1828) or (Streptococcus_criceti_MAG_02__testmultiplegenomes.RAST.CDS.1828 or Streptococcus_criceti_MAG_02__testmultiplegenomes.RAST.CDS.2070).
- ATP + GMP ⇌ ADP + GDP in the cytosol. Guanylate Kinase (GMP:ATP) (EC 2.7.4.8), encoded by Streptococcus_criceti_MAG_02__testmultiplegenomes.RAST.CDS.928.
- dATP + GMP ⇌ dADP + GDP in the cytosol. guanylate kinase (GMPdATP) (EC 2.7.4.8), encoded by Streptococcus_criceti_MAG_02__testmultiplegenomes.RAST.CDS.928.
- GMP + H2O → Guanosine + phosphate in the cytosol. 5-Nucleotidase (GMP) (EC 3.1.3.5), encoded by Streptococcus_criceti_MAG_02__testmultiplegenomes.RAST.CDS.219.
- H2O + Xanthosine 5-phosphate → phosphate + xanthosine in the cytosol. 5-Nucleotidase (XMP) (EC 3.1.3.5), encoded by Streptococcus_criceti_MAG_02__testmultiplegenomes.RAST.CDS.219.
- H2O + ITP(3-) → H+ + IMP + Diphosphate in the cytosol. Nucleoside Triphosphate Pyrophosphorylase (ITP) (EC 3.6.1.-, 3.6.1.8, 3.6.1.9), encoded by Streptococcus_criceti_MAG_02__testmultiplegenomes.RAST.CDS.1143.
- L-aspartate + GTP + IMP → N6-(1,2-Dicarboxyethyl)-AMP + GDP + 2 H+ + phosphate in the cytosol. Adenylosuccinate Synthase (EC 6.3.4.4), encoded by Streptococcus_criceti_MAG_02__testmultiplegenomes.RAST.CDS.1555.
- H2O + IMP + NAD+ → H+ + NADH + Xanthosine 5-phosphate in the cytosol. IMP Dehydrogenase (EC 1.1.1.205), encoded by Streptococcus_criceti_MAG_02__testmultiplegenomes.RAST.CDS.3586.
- H2O + Guanosine 3,5-bis(diphosphate) → GDP + Diphosphate in the cytosol. guanosine-3,5-bis(diphosphate) 3-diphosphatase (EC 3.1.7.2), encoded by Streptococcus_criceti_MAG_02__testmultiplegenomes.RAST.CDS.3009.
- ADP + Reduced thioredoxin → dADP + H2O + Oxidized thioredoxin in the cytosol. Ribonucleoside-Diphosphate Reductase (ADP) (EC 1.17.4.1), encoded by Streptococcus_criceti_MAG_02__testmultiplegenomes.RAST.CDS.1563 or Streptococcus_criceti_MAG_02__testmultiplegenomes.RAST.CDS.1402.
- GDP + Reduced thioredoxin → dGDP + H2O + Oxidized thioredoxin in the cytosol. Ribonucleoside-Diphosphate Reductase (GDP) (EC 1.17.4.1), encoded by Streptococcus_criceti_MAG_02__testmultiplegenomes.RAST.CDS.1563 or Streptococcus_criceti_MAG_02__testmultiplegenomes.RAST.CDS.3305 or Streptococcus_criceti_MAG_02__testmultiplegenomes.RAST.CDS.1402.
- Reduced thioredoxin + UDP → dUDP + H2O + Oxidized thioredoxin in the cytosol. Ribonucleoside-Diphosphate Reductase (UDP) (EC 1.17.4.1), encoded by Streptococcus_criceti_MAG_02__testmultiplegenomes.RAST.CDS.1563 or Streptococcus_criceti_MAG_02__testmultiplegenomes.RAST.CDS.1402.
- ATP + Reduced thioredoxin → dATP + H2O + Oxidized thioredoxin in the cytosol. ribonucleoside-triphosphate reductase (ATP) (EC 1.17.4.2), encoded by Streptococcus_criceti_MAG_02__testmultiplegenomes.RAST.CDS.2854 or Streptococcus_criceti_MAG_02__testmultiplegenomes.RAST.CDS.3452.
- GTP + Reduced thioredoxin → dGTP + H2O + Oxidized thioredoxin in the cytosol. ribonucleoside-triphosphate reductase (GTP) (EC 1.17.4.2), encoded by Streptococcus_criceti_MAG_02__testmultiplegenomes.RAST.CDS.2854 or Streptococcus_criceti_MAG_02__testmultiplegenomes.RAST.CDS.3452.
- dGTP + H2O → Deoxyguanosine + triphosphate(5-) in the cytosol. Nucleoside triphosphate tripolyhydrolase (EC 3.1.5.1), encoded by Streptococcus_criceti_MAG_02__testmultiplegenomes.RAST.CDS.222.
- CTP + Reduced thioredoxin → dCTP + H2O + Oxidized thioredoxin in the cytosol. ribonucleoside-triphosphate reductase (CTP) (EC 1.17.4.2), encoded by Streptococcus_criceti_MAG_02__testmultiplegenomes.RAST.CDS.2854 or Streptococcus_criceti_MAG_02__testmultiplegenomes.RAST.CDS.3452.
- ATP + Thymidine → ADP + dTMP + H+ in the cytosol. Thymidine Kinase (ATP:Thymidine) (EC 2.7.1.145, 2.7.1.21), encoded by Streptococcus_criceti_MAG_02__testmultiplegenomes.RAST.CDS.3137.
- ATP + dTMP → ADP + dTDP in the cytosol. DTMP Kinase (EC 2.7.4.12, 2.7.4.13, 2.7.4.9), encoded by Streptococcus_criceti_MAG_02__testmultiplegenomes.RAST.CDS.3365.
- ATP + dTDP ⇌ ADP + dTTP in the cytosol. Nucleoside-Diphosphate Kinase (ATP:dTDP) (EC 2.7.4.6), no gene assigned.
- ATP + UMP ⇌ ADP + UDP in the cytosol. UMP Kinase (EC 2.7.4.14, 2.7.4.22, 2.7.4.4), encoded by Streptococcus_criceti_MAG_02__testmultiplegenomes.RAST.CDS.3031.